Tyrosine metabolism in Aggregatibacter segnis ATCC 33393
Subsystem of AGORA2 Aggregatibacter segnis ATCC 33393, a genome-scale metabolic model of Aggregatibacter segnis ATCC 33393, version 2.01. It holds 3 reactions and 5 genes.

reaction | equation | compartment | EC | gene rule | PMID
PPND: prephenate dehydrogenase | Nicotinamide adenine dinucleotide + Prephenate → 3-(4-hydroxyphenyl)pyruvate + Carbon dioxide + Nicotinamide adenine dinucleotide - reduced | cytosol | 1.3.1.12 | tyrA | -
TYRTA: Tyrosine Transaminase | 2-Oxoglutarate + L-tyrosine ⇌ 3-(4-hydroxyphenyl)pyruvate + L-glutamate | cytosol | 2.6.1.1, 2.6.1.5, 2.6.1.57, 2.6.1.9 | (DQN58_RS04340 or DQN58_RS08735 or DQN58_RS07165) or (unknown gene and hisC) | -
PPND2: PrephenateNADP+ oxidoreductase(decarboxylating) | Nicotinamide adenine dinucleotide phosphate + Prephenate → 3-(4-hydroxyphenyl)pyruvate + Carbon dioxide + Nicotinamide adenine dinucleotide phosphate - reduced | cytosol | 1.3.1.13 | tyrA | -